The Consensus Genome-Scale Metabolic Model of Yeast (hongzhonglu/digital_cell_course): Steroid biosynthesis
Organism: Saccharomyces cerevisiae S288C
20 reactions and 15 genes.

reaction | equation | compartment | EC | gene rule | PMID
acyl-CoA:sterol acyltransferase (oleoyl-CoA:ergosterol), ER membrane | oleoyl-CoA + ergosterol -> CoA + ergosteryl oleate | endoplasmic reticulum membrane | 2.3.1.26 | ARE1 [YCR048W] or ARE2 [YNR019W] | 10672016
C-s24 sterol reductase | ergosta-5,7,22,24(28)-tetraen-3beta-ol + H+ + NADPH -> ergosterol + NADP(+) | endoplasmic reticulum | 1.3.1.71 | ERG4 [YGL012W] | -
lanosterol synthase | (S)-2,3-epoxysqualene -> lanosterol | cytoplasm | 5.4.99.7 | ERG7 [YHR072W] | -
cytochrome P450 lanosterol 14-alpha-demethylase (NADP) | 2 H+ + lanosterol + 3 NADPH + 3 oxygen -> 4,4-dimethyl-5alpha-cholesta-8,14,24-trien-3beta-ol + formate + 4 H2O + 3 NADP(+) | cytoplasm | 1.14.13.70, 1.6.2.4 | ERG11 [YHR007C] and NCP1 [YHR042W] | 10622712
C-14 sterol reductase | 4,4-dimethyl-5alpha-cholesta-8,14,24-trien-3beta-ol + H+ + NADPH -> 14-demethyllanosterol + NADP(+) | cytoplasm | 1.3.1.70 | ERG24 [YNL280C] | -
C-4 sterol methyl oxidase (4,4-dimethylzymosterol) | 14-demethyllanosterol [cytoplasm] + 5 H+ [cytoplasm] + 3 oxygen [cytoplasm] + 6 Ferrocytochrome b5 [endoplasmic reticulum membrane] -> 4beta-methylzymosterol-4alpha-carboxylic acid [cytoplasm] + 4 H2O [cytoplasm] + 6 Ferricytochrome b5 [endoplasmic reticulum membrane] | several | 1.14.13.72 | ERG25 [YGR060W] | -
C-3 sterol dehydrogenase (4-methylzymosterol) | 4beta-methylzymosterol-4alpha-carboxylic acid + NAD -> 3-dehydro-4-methylzymosterol + CO2 + NADH | cytoplasm | 1.1.1.170 | ERG26 [YGL001C] | -
C-3 sterol keto reductase (4-methylzymosterol) | 3-dehydro-4-methylzymosterol + H+ + NADPH -> 4alpha-methylzymosterol + NADP(+) | cytoplasm | 1.1.1.270 | ERG27 [YLR100W] | -
C-4 methyl sterol oxidase | 4alpha-methylzymosterol + H+ + NADPH + oxygen -> H2O + NADP(+) + zymosterol intermediate 1a | cytoplasm | 1.14.13.72 | ERG25 [YGR060W] | -
C-3 sterol dehydrogenase | NADP(+) + zymosterol intermediate 1c -> CO2 + NADPH + zymosterol intermediate 2 | cytoplasm | 1.1.1.170 | ERG26 [YGL001C] | 22194828
C-3 sterol keto reductase (zymosterol) | H+ + NADPH + zymosterol intermediate 2 -> NADP(+) + zymosterol | cytoplasm | 1.1.1.270 | ERG27 [YLR100W] | -
S-adenosyl-methionine delta-24-sterol-c-methyltransferase | S-adenosyl-L-methionine + zymosterol -> fecosterol + H+ + S-adenosyl-L-homocysteine | cytoplasm | 2.1.1.41 | ERG6 [YML008C] | -
C-8 sterol isomerase | fecosterol -> episterol | cytoplasm | 5.-.-.- | ERG2 [YMR202W] | -
C-5 sterol desaturase | episterol + H+ + NADPH + oxygen -> ergosta-5,7,24(28)-trien-3beta-ol + 2 H2O + NADP(+) | cytoplasm | 1.14.19.20 | ERG3 [YLR056W] | -
cholestenol delta-isomerase, lumped reaction | oxygen + S-adenosyl-L-methionine + zymosterol -> ergosta-5,7,22,24(28)-tetraen-3beta-ol + H+ + 2 H2O + S-adenosyl-L-homocysteine | cytoplasm | - | - | -
C-4 methyl sterol oxidase | H+ + NADPH + oxygen + zymosterol intermediate 1a -> 2 H2O + NADP(+) + zymosterol intermediate 1b | cytoplasm | 1.14.13.72 | ERG25 [YGR060W] | -
C-4 methyl sterol oxidase | NADPH + oxygen + zymosterol intermediate 1b -> H2O + NADP(+) + zymosterol intermediate 1c | cytoplasm | 1.14.13.72 | ERG25 [YGR060W] | 22194828
squalene epoxidase (NAD) | H+ + NADH + oxygen + squalene -> (S)-2,3-epoxysqualene + H2O + NAD | endoplasmic reticulum | 1.14.14.17 | ERG1 [YGR175C] | 10622712
squalene epoxidase (NADP) | H+ + NADPH + oxygen + squalene -> (S)-2,3-epoxysqualene + H2O + NADP(+) | endoplasmic reticulum | 1.14.14.17 | ERG1 [YGR175C] | 10622712
squalene synthase | 2 farnesyl diphosphate + H+ + NADPH -> 2 diphosphate + NADP(+) + squalene | cytoplasm | 2.5.1.21 | ERG9 [YHR190W] | -